One subsystem of SRR9274671.asm1 (Gibbons-Lab/2021_microbiome_course_data), a genome-scale metabolic model of an organism or community that the file does not name: 11 reactions and 1 gene.
The model file names no subsystems; reactions are grouped by the subsystem or pathway that their identifiers have in BiGG, VMH, KEGG or MetaCyc, so a group may be only a fragment of its pathway.

- Betaine aldehyde + H2O + NADP+ => Glycine betaine + 2 H+ + NADPH in the cytosol. Betaine-aldehyde dehydrogenase (EC 1.2.1.8), no gene assigned.
- Creatine cytosol + H2O => Sarcosine + Urea in the cytosol. Creatinase, no gene assigned.
- O2 + Sarcosine + 5,6,7,8-Tetrahydrofolate => Glycine + Hydrogen peroxide + 5,10-Methylenetetrahydrofolate in the cytosol. Sarcosine oxidase  tetrahydrofolate dependent, no gene assigned.
- L-Carnitine + NAD+ => 3 dehydrocarnitine + H+ + NADH in the cytosol. Carnitine 3 dehydrogenase, no gene assigned.
- 3 dehydrocarnitine + Succinyl-CoA => 3 dehydrocarnitine coenzyme A + Succinate in the cytosol. 3 oxoacid CoA transferase  Succinyl CoA dehydrocarnitine, no gene assigned.
- CoA + 3 dehydrocarnitine coenzyme A <=> Acetyl-CoA + Glycine betaine coenzyme A in the cytosol. Glycine betaine CoA C acetyltransferase, no gene assigned.
- Glycine betaine coenzyme A + H2O => CoA + Glycine betaine + H+ in the cytosol. Glycine betaine CoA thioesterase, no gene assigned.
- Creatinine + H2O + H+ => N Methylhydantoin + Ammonium in the cytosol. Creatinine iminohydrolase, encoded by k141_15_25.
- ATP + 2 H2O + N Methylhydantoin => N Carbamoylsarcosine + ADP + 2 H+ + Phosphate in the cytosol. N methylhydantoinase  ATP hydrolysing, no gene assigned.
- N Carbamoylsarcosine + H2O + 2 H+ => CO2 + Ammonium + Sarcosine in the cytosol. N carbamoylsarcosine amidohydrolase, no gene assigned.
- Gamma-glutamyl-gamma-butyraldehyde + H2O + NAD+ <=> Gamma-glutamyl-gamma aminobutyric acid + 2 H+ + NADH in the cytosol. Gamma glutamyl gamma aminobutyric acid dehydrogenase, no gene assigned.

Subsystem: Alternate Carbon and Nitrogen source, Amines and Polyamines Metabolism